icosapentaenoate biosynthesis II (6-desaturase, mammals) in an organism or community that the file does not name
Subsystem of Methanothermobacter_A_sp_ (MetabioinfomicsLab/Sanguineti_2025_code), a genome-scale metabolic model of an organism or community that the file does not name. It holds 33 reactions and 1 gene.

- ATP + CoA + Butyrate => H+ + PPi + AMP + Butyryl-CoA in the cytosol. Butanoate:CoA ligase (AMP-forming) (EC 6.2.1.3), encoded by mca_mca_bin_63425_contig_83482_916_2565.
- ATP + CoA + Palmitate => H+ + PPi + AMP + Palmitoyl-CoA in the cytosol. Palmitate:CoA ligase (AMP-forming) (EC 6.2.1.3), encoded by mca_mca_bin_63425_contig_83482_916_2565.
- ATP + CoA + fa1 => PPi + AMP + fa1coa in the cytosol. FACOAL140(ISO) (EC 6.2.1.3), encoded by mca_mca_bin_63425_contig_83482_916_2565.
- ATP + CoA + fa4 => PPi + AMP + fa4coa in the cytosol. FACOAL150(anteiso) (EC 6.2.1.3), encoded by mca_mca_bin_63425_contig_83482_916_2565.
- ATP + CoA + fa3 => PPi + AMP + fa3coa in the cytosol. FACOAL150(ISO) (EC 6.2.1.3), encoded by mca_mca_bin_63425_contig_83482_916_2565.
- ATP + CoA + fa6 => PPi + AMP + fa6coa in the cytosol. FACOAL160(ISO) (EC 6.2.1.3), encoded by mca_mca_bin_63425_contig_83482_916_2565.
- ATP + CoA + fa12 => PPi + AMP + fa12coa in the cytosol. FACOAL170(anteiso) (EC 6.2.1.3), encoded by mca_mca_bin_63425_contig_83482_916_2565.
- ATP + CoA + fa11 => PPi + AMP + fa11coa in the cytosol. FACOAL170(ISO) (EC 6.2.1.3), encoded by mca_mca_bin_63425_contig_83482_916_2565.
- ATP + CoA + Myristic acid => H+ + PPi + AMP + Myristoyl-CoA in the cytosol. acyl-coenzyme A ligase (EC 6.2.1.3), encoded by mca_mca_bin_63425_contig_83482_916_2565.
- ATP [cytosol] + CoA [cytosol] + H+ [extracellular space] + Decanoate [extracellular space] => 2 H+ [cytosol] + PPi [cytosol] + AMP [cytosol] + Decanoyl-CoA [cytosol]. fatty-acid-CoA ligase (decanoate transport via vectoral Co-A coupling) (EC 6.2.1.3), encoded by mca_mca_bin_63425_contig_83482_916_2565.
- ATP [cytosol] + CoA [cytosol] + H+ [extracellular space] + ddca [extracellular space] => 2 H+ [cytosol] + PPi [cytosol] + AMP [cytosol] + Lauroyl-CoA [cytosol]. fatty-acid-CoA ligase (dodecanoate transport via vectoral Co-A coupling) (EC 6.2.1.3), encoded by mca_mca_bin_63425_contig_83482_916_2565.
- ATP [cytosol] + CoA [cytosol] + H+ [extracellular space] + Myristic acid [extracellular space] => 2 H+ [cytosol] + PPi [cytosol] + AMP [cytosol] + Myristoyl-CoA [cytosol]. fatty-acid-CoA ligase (tetradecanoate transport via vectoral Co-A coupling) (EC 6.2.1.3), encoded by mca_mca_bin_63425_contig_83482_916_2565.
- ATP [cytosol] + CoA [cytosol] + H+ [extracellular space] + tetradecenoate [extracellular space] => H+ [cytosol] + PPi [cytosol] + AMP [cytosol] + Tetradecenoyl-CoA [cytosol]. fatty-acid-CoA ligase (tetradecenoate transport via vectoral Co-A coupling) (EC 6.2.1.3), encoded by mca_mca_bin_63425_contig_83482_916_2565.
- ATP [cytosol] + CoA [cytosol] + H+ [extracellular space] + Palmitate [extracellular space] => 2 H+ [cytosol] + PPi [cytosol] + AMP [cytosol] + Palmitoyl-CoA [cytosol]. fatty-acid-CoA ligase (hexadecanoate transport via vectoral Co-A coupling) (EC 6.2.1.3), encoded by mca_mca_bin_63425_contig_83482_916_2565.
- ATP [cytosol] + CoA [cytosol] + H+ [extracellular space] + hexadecenoate [extracellular space] => H+ [cytosol] + PPi [cytosol] + AMP [cytosol] + Hexadecenoyl-CoA [cytosol]. fatty-acid-CoA ligase (hexadecenoate transport via vectoral Co-A coupling) (EC 6.2.1.3), encoded by mca_mca_bin_63425_contig_83482_916_2565.
- ATP [cytosol] + CoA [cytosol] + H+ [extracellular space] + ocdca [extracellular space] => 2 H+ [cytosol] + PPi [cytosol] + AMP [cytosol] + strcoa [cytosol]. fatty-acid-CoA ligase (octadecanoate transport via vectoral Co-A coupling) (EC 6.2.1.3), encoded by mca_mca_bin_63425_contig_83482_916_2565.
- ATP [cytosol] + CoA [cytosol] + H+ [extracellular space] + octadecenoate [extracellular space] => H+ [cytosol] + PPi [cytosol] + AMP [cytosol] + Octadecenoyl-CoA [cytosol]. fatty-acid-CoA ligase (octadecenoate transport via vectoral Co-A coupling) (EC 6.2.1.3), encoded by mca_mca_bin_63425_contig_83482_916_2565.
- ATP [cytosol] + CoA [cytosol] + H+ [extracellular space] + Hexanoate [extracellular space] => 2 H+ [cytosol] + PPi [cytosol] + AMP [cytosol] + Hexanoyl-CoA [cytosol]. fatty-acid-CoA ligase (hexanoate transport via vectoral Co-A coupling) (EC 6.2.1.3), encoded by mca_mca_bin_63425_contig_83482_916_2565.
- ATP [cytosol] + CoA [cytosol] + H+ [extracellular space] + octanoate [extracellular space] => 2 H+ [cytosol] + PPi [cytosol] + AMP [cytosol] + Octanoyl-CoA [cytosol]. fatty-acid-CoA ligase (octanoate transport via vectoral Co-A coupling) (EC 6.2.1.3), encoded by mca_mca_bin_63425_contig_83482_916_2565.
- ATP + CoA + octanoate => H+ + PPi + AMP + Octanoyl-CoA in the cytosol. octanoyl-CoA ligase (EC 6.2.1.3), encoded by mca_mca_bin_63425_contig_83482_916_2565.
- ATP + CoA + octadecynoate => PPi + AMP + Octadecynoyl-CoA in the cytosol. fatty-acid--CoA ligase (octadecynoate) (EC 6.2.1.3), encoded by mca_mca_bin_63425_contig_83482_916_2565.
- ATP + CoA + ocdca => H+ + PPi + AMP + strcoa in the cytosol. acyl-coenzyme A ligase (EC 6.2.1.3), encoded by mca_mca_bin_63425_contig_83482_916_2565.
- ATP + CoA + ddca => H+ + PPi + AMP + Lauroyl-CoA in the cytosol. acyl-coenzyme A ligase (EC 6.2.1.3), encoded by mca_mca_bin_63425_contig_83482_916_2565.
- ATP + CoA + Decanoate => H+ + PPi + AMP + Decanoyl-CoA in the cytosol. fatty-acid--CoA ligase (decanoate), peroxisomal (EC 6.2.1.3), encoded by mca_mca_bin_63425_contig_83482_916_2565.
- ATP + CoA + Fatty acid (Iso-C16:1) <=> H+ + PPi + AMP + Iso-C16:1 CoA in the cytosol. fatty-acid--CoA ligase (Iso-C16:1) (EC 6.2.1.3), encoded by mca_mca_bin_63425_contig_83482_916_2565.
- ATP + CoA + Fatty acid (Anteiso-C17:1) <=> H+ + PPi + AMP + Anteiso-C17:1 CoA in the cytosol. fatty-acid--CoA ligase (anteiso-C17:1) (EC 6.2.1.3), encoded by mca_mca_bin_63425_contig_83482_916_2565.
- ATP + CoA + Fatty acid (Iso-C17:1) <=> H+ + PPi + AMP + Iso-C17:1 CoA in the cytosol. fatty-acid--CoA ligase (Iso-C17:1) (EC 6.2.1.3), encoded by mca_mca_bin_63425_contig_83482_916_2565.
- ATP + CoA + fa1 => PPi + AMP + Iso-C14:0 CoA in the cytosol. fatty-acid--CoA ligase (Iso-C14:0) (EC 6.2.1.3), encoded by mca_mca_bin_63425_contig_83482_916_2565.
- ATP + CoA + fa4 => PPi + AMP + Anteiso-C15:0 CoA in the cytosol. fatty-acid--CoA ligase (anteiso-C15:0) (EC 6.2.1.3), encoded by mca_mca_bin_63425_contig_83482_916_2565.
- ATP + CoA + fa3 => PPi + AMP + Iso-C15:0 CoA in the cytosol. fatty-acid--CoA ligase (Iso-C15:0) (EC 6.2.1.3), encoded by mca_mca_bin_63425_contig_83482_916_2565.
- ATP + CoA + fa6 => PPi + AMP + Iso-C16:0 CoA in the cytosol. fatty-acid--CoA ligase (Iso-C16:0) (EC 6.2.1.3), encoded by mca_mca_bin_63425_contig_83482_916_2565.
- ATP + CoA + fa11 => PPi + AMP + Iso-C17:0 CoA in the cytosol. fatty-acid--CoA ligase (Iso-C17:0) (EC 6.2.1.3), encoded by mca_mca_bin_63425_contig_83482_916_2565.
- ATP + CoA + Oleate => H+ + PPi + AMP + cis-octadec-9-enoyl-coa in the cytosol. acyl coa transferase (c18:1(c9)) (EC 6.2.1.3), encoded by mca_mca_bin_63425_contig_83482_916_2565.